PWY-6568, PWY-6571 in an organism or community that the file does not name
Subsystem of Generated from BioCyc Pathway/Genome Database (bernardnguyen/RetSynth), a genome-scale metabolic model of an organism or community that the file does not name. It holds 4 reactions and 4 genes.

1. 3'-phospho-5'-adenylyl sulfate:[dermatan]-N-acetyl-D-galactosamine 4-sulfotransferase, EC 2.8.2.35
   [dermatan]-N-acetyl-D-galactosamine + 3'-phosphoadenylyl-sulfate → adenosine 3',5'-bisphosphate + [dermatan]-4-O-sulfo-N-acetyl-D-galactosamine + H+  (CCO-CYTOSOL)
   Genes: UNQ1925

2. 3'-phosphoadenylyl-sulfate:[dermatan]-4-O-sulfo-N-acetyl-D-galactosamine 6-O-sulfotransferase, EC 2.8.2.33
   [dermatan]-4-O-sulfo-N-acetyl-D-galactosamine + 3'-phosphoadenylyl-sulfate → [dermatan]-4,6-di-O-sulfo-N-acetyl-D-galactosamine + adenosine 3',5'-bisphosphate + H+  (CCO-CYTOSOL)
   Genes: HS11694

3. chondroitin D-glucuronosyl 5-epimerase, EC 5.1.3.19
   [chondroitin]-beta-D-glucuronate → [dermatan]-alpha-L-iduronate  (CCO-CYTOSOL)
   Genes: HS03472

4. [dermatan sulfate]-L-iduronyl 2-Osulfotransferase, EC 2.8.2.-
   [dermatan]-alpha-L-iduronate + 3'-phosphoadenylyl-sulfate → [dermatan-sulfate]-2-O-sulfo-alpha-L-iduronate + adenosine 3',5'-bisphosphate  (CCO-CYTOSOL)
   Genes: HS03488

Genes: UNQ1925, HS11694, HS03488, HS03472